Glycine, serine and threonine metabolism in Helicobacter pylori
Subsystem of 210.8698 (emmamglass/PATHGENN), a genome-scale metabolic model of Helicobacter pylori. It holds 18 reactions and 16 genes.
The model file names no subsystems; reactions are grouped by the subsystem or pathway that their identifiers have in BiGG, VMH, KEGG or MetaCyc, so a group may be only a fragment of its pathway.
Gene identifiers with a prefix, such as hpyu:K751_02375, appear to be sequence matches in KEGG and can belong to other species.

reaction | equation | compartment | EC | gene rule | PMID
Phosphoglycerate Dehydrogenase | 3-Phosphoglycerate + NAD <=> 3-Phosphonooxypyruvate + NADH + H+ | cytosol | 1.1.1.95 | hpyu:K751_02375 | -
ATP:L-homoserine O-phosphotransferase | L-Homoserine + ATP => O-Phospho-L-homoserine + ADP + H+ | cytosol | 2.7.1.39 | hpg:HPG27_378 | -
O-Phospho-L-homoserine phospho-lyase (adding water) | H2O + O-Phospho-L-homoserine => L-Threonine + Phosphate | cytosol | 4.2.3.1, 4.2.99.2 | hpyd:HPOKI128_00570 | -
Threonine Aldolase | L-Threonine => Glycine + Acetaldehyde | cytosol | 4.1.2.5 | - | -
Glycine Transaminase | L-Glutamate + Glyoxalate <=> 2-Oxoglutarate + Glycine | cytosol | 2.6.1.4, 2.6.1.44 | psyc:DABAL43B_1131 | -
Serine--Glyoxylate Aminotransferase | Glyoxalate + L-Serine <=> Glycine + Hydroxypyruvate | cytosol | 2.6.1.45 | psyc:DABAL43B_1131 | -
5,10-Methylenetetrahydrofolate:glycine hydroxymethyltransferase | L-Serine + Tetrahydrofolate <=> H2O + Glycine + 5-10-Methylenetetrahydrofolate | cytosol | 2.1.2.1 | hpyb:HPOKI102_01225 | -
D-Glycerate Dehydrogenase | Glycerate + NAD <=> Hydroxypyruvate + NADH + H+ | cytosol | 1.1.1.26, 1.1.1.29, 1.1.1.81 | hey:MWE_0178 | -
Serine--Pyruvate Aminotransferase | Pyruvate + L-Serine <=> L-Alanine + Hydroxypyruvate | cytosol | 2.6.1.51 | psyc:DABAL43B_1131 | -
Aspartate Kinase | ATP + L-Aspartate <=> ADP + 4-Phospho-L-aspartate | cytosol | 2.7.2.4 | hef:HPF16_1163 | -
Aspartate-Semialdehyde Dehydrogenase | 4-Phospho-L-aspartate + NADPH + H+ <=> L-Aspartate4-semialdehyde + NADP + Phosphate | cytosol | 1.2.1.11 | kci:CKCE_0405 or hpv:HPV225_1217 | -
Homoserine Dehydrogenase | NAD + L-Homoserine <=> NADH + H+ + L-Aspartate4-semialdehyde | cytosol | 1.1.1.3 | hpg:HPG27_781 | -
Homoserine Dehydrogenase | NADP + L-Homoserine <=> NADPH + H+ + L-Aspartate4-semialdehyde | cytosol | 1.1.1.3 | hpg:HPG27_781 | -
Creatine amidinohydrolase | Creatine + H2O => Sarcosine + Urea | cytosol | 3.5.3.3 | mamo:A6B35_32655 | -
L-O-Phosphoserine phosphohydrolase | phosphoserine + H2O => Phosphate + L-Serine | cytosol | 3.1.3.3 | hpyl:HPOK310_0646 | -
Tryptophan Synthase | L-Serine + Indoleglycerol phosphate <=> H2O + L-Tryptophan + Glyceraldehyde3-phosphate | cytosol | 4.2.1.20 | hpyi:K750_01985 or hpp:HPP12_1244 | -
Cdp-Diacylglycerol:L-Serine 3-Phosphatidyltransferase | L-Serine + CDP-diacylglycerol <=> CMP + H+ + ps_BS | cytosol | 2.7.8.8 | hey:MWE_0456 | -
L-Serine Ammonia-Lyase | L-Serine => NH3 + Pyruvate | cytosol | 4.2.1.13, 4.3.1.17, 4.3.1.19 | hpz:HPKB_0140 | -

Genes: hpyi:K750_01985, hpp:HPP12_1244, hpyu:K751_02375, hpg:HPG27_378, kci:CKCE_0405, hpv:HPV225_1217, hpyd:HPOKI128_00570, hey:MWE_0178, psyc:DABAL43B_1131, hey:MWE_0456, hpz:HPKB_0140, hef:HPF16_1163, hpg:HPG27_781, hpyb:HPOKI102_01225, mamo:A6B35_32655, hpyl:HPOK310_0646